PWY-8440 in an organism or community that the file does not name
Subsystem of filtered-Reactions.tbl (DriesClose/Validation-PaRMMoSaHN), a genome-scale metabolic model of an organism or community that the file does not name. It holds 15 reactions and 3 genes.

1. Adenosine:phosphate alpha-D-ribosyltransferase (rxn01138_c0), EC 2.4.2.1
   Phosphate + Adenosine <=> Adenine + Ribose 1-phosphate  (cytosol)
   Genes: EABAIN_05330
   KEGG R01561; MetaNetX MNXR103343

2. Deoxyadenosine:orthophosphate ribosyltransferase (rxn01859_c0), EC 2.4.2.1
   Phosphate + Deoxyadenosine <=> Adenine + deoxyribose-1-phosphate  (cytosol)
   Genes: EABAIN_05330
   KEGG R02557; MetaNetX MNXR103344

3. Deoxyguanosine:orthophosphate ribosyltransferase (rxn01446_c0), EC 2.4.2.2, 2.4.2.4
   Phosphate + Deoxyguanosine <=> Guanine + deoxyribose-1-phosphate  (cytosol)
   Genes: EABAIN_05330 or EABAIN_07435
   KEGG R01969; MetaNetX MNXR103346

4. guanosine:phosphate alpha-D-ribosyltransferase (rxn01548_c0), EC 2.4.2.1
   Phosphate + Guanosine <=> Ribose 1-phosphate + Guanine  (cytosol)
   Genes: EABAIN_05330
   KEGG R02147; MetaNetX MNXR103345

5. inosine:phosphate alpha-D-ribosyltransferase (rxn01358_c0), EC 2.4.2.1
   Phosphate + Inosine <=> Ribose 1-phosphate + HYXN  (cytosol)
   Genes: EABAIN_05330
   KEGG R01863; MetaNetX MNXR103347

6. Deoxyinosine:orthophosphate ribosyltransferase (rxn01985_c0), EC 2.4.2.2, 2.4.2.4
   Phosphate + Deoxyinosine <=> HYXN + deoxyribose-1-phosphate  (cytosol)
   Genes: EABAIN_05330 or EABAIN_07435
   KEGG R02748; MetaNetX MNXR103348

7. deoxyuridine:orthophosphate 2-deoxy-D-ribosyltransferase (rxn01799_c0), EC 2.4.2.2, 2.4.2.4
   Phosphate + Deoxyuridine <=> Uracil + deoxyribose-1-phosphate  (cytosol)
   Genes: EABAIN_05330 or EABAIN_07435
   KEGG R02484; MetaNetX MNXR97818

8. purine-nucleoside:phosphate ribosyltransferase (rxn01684_c0), EC 2.4.2.1
   Phosphate + Nebularine <=> Ribose 1-phosphate + Purine  (cytosol)
   Genes: EABAIN_05330
   KEGG R08368; MetaNetX MNXR103350

9. 1,2-Ethanediol:NAD+ oxidoreductase (rxn01305_c0), EC 1.1.1.77
   NAD + 1,2-Ethanediol <=> H+ + NADH + Glycolaldehyde  (cytosol)
   Genes: EABAIN_11850
   KEGG R01781; MetaNetX MNXR107167

10. Propane-1,2-diol:NAD+ oxidoreductase (rxn01615_c0), EC 1.1.1.77
   NAD + 1,2-Propanediol <=> H+ + NADH + L-Lactaldehyde  (cytosol)
   Genes: EABAIN_11850
   KEGG R02257; MetaNetX MNXR107413

11. (S)-Propane-1,2-diol:NAD+ oxidoreductase (rxn15317_c0), EC 1.1.1.77
   NAD + (2S)-propane-1,2-diol <=> H+ + NADH + L-Lactaldehyde  (cytosol)
   Genes: EABAIN_11850

12. N-Ribosylnicotinamide:orthophosphate ribosyltransferase (rxn01646_c0), EC 2.4.2.1
   Phosphate + N-Ribosylnicotinamide => H+ + Ribose 1-phosphate + Nicotinamide  (cytosol)
   Genes: EABAIN_05330
   KEGG R02294; MetaNetX MNXR103048

13. Nicotinate D-ribonucleoside:orthophosphate ribosyltransferase (rxn01647_c0), EC 2.4.2.1
   Phosphate + Nicotinate D-ribonucleoside => H+ + Ribose 1-phosphate + Niacin  (cytosol)
   Genes: EABAIN_05330
   KEGG R02295; MetaNetX MNXR102011

14. Xanthosine:orthophosphate ribosyltransferase (rxn01649_c0), EC 2.4.2.1
   Phosphate + Xanthosine => Ribose 1-phosphate + XAN  (cytosol)
   Genes: EABAIN_05330
   KEGG R02297; MetaNetX MNXR103349

15. (R)-Propane-1,2-diol:NAD+ oxidoreductase (rxn02209_c0), EC 1.1.1.77
   NAD + (R)-1,2-Propanediol <=> H+ + NADH + D-Lactaldehyde  (cytosol)
   Genes: EABAIN_11850
   KEGG R03080; MetaNetX MNXR95713